blankName (saracardoso/Metabolic_Models): Isolated
Organism: Homo sapiens
21 reactions and 474 genes.

- cocaine + H2O → benzoate + ecgonine-methyl ester + H+ in the cytosol. MAR08643 (EC 3.1.1.1, 3.1.1.84, 3.1.1.56), encoded by CES5A or CES3 or CES2 or CES1. Closed in the default model.
- cocaine + H2O → benzoate + ecgonine-methyl ester + H+ in the endoplasmic reticulum. MAR08645 (EC 3.1.1.84), encoded by CES2.
- H2O + isomaltose → 2 glucose in the extracellular. MAR09465 (EC 3.2.1.10), encoded by SI. PMID 17194452. Closed in the default model.
- hippurate + SAM → H+ + O-methylhippurate + SAH in the cytosol. MAR09474 (EC 2.1.1.6), encoded by COMT or LRRC51 or TOMT. PMID 4436409. Closed in the default model.
- 2 H2O + kinetensin → kinetensin 1-3 + kinetensin 4-8 + leucine in the extracellular. MAR09483 (EC 3.4.21.59), encoded by TPSD1 or TPSAB1 or TPSB2. PMID 1800960. Closed in the default model.
- GTP + L-hydroxylysine ⇌ GDP + 5-Phosphonooxy-L-lysine in the cytosol. MAR09801 (EC 2.7.1.81), encoded by HYKK.
- H2O + 5-Phosphonooxy-L-lysine → 2-aminoadipate 6-semialdehyde + H+ + NH3 + Pi in the cytosol. MAR09807 (EC 4.2.3.134), encoded by PHYKPL.
- H2O + lactose-6-phosphate → lactose + Pi in the extracellular. MAR09556 (EC 3.2.1.23), encoded by LCT and GLB1L and GLB1 and TMPPE. PMID 3109378. Closed in the default model.
- H2O + retinyl palmitate → H+ + palmitate + retinol in the extracellular. MAR09561, encoded by CLPS. PMID 10769148, 8017323.
- gamma-glutamyl-beta-cyanoalanine + H2O → glutamate + H+ + L-3-cyanoalanine in the extracellular. MAR09571 (EC 2.3.2.2), encoded by GGT5 or GGT1 or GGTLC2 or GGT7 or GGT2P or GGT6 or GGTLC3. PMID 1968061. Closed in the default model.
- glutamate + 2 H+ + L-3-cyanoalanine → CO2 + gamma-glutamyl-3-aminopropiononitrile + H2O in the extracellular. MAR09572 (EC 2.3.2.2), encoded by GGT5 or GGT1 or GGTLC2 or GGT7 or GGT2P or GGT6 or GGTLC3. PMID 1968061. Closed in the default model.
- ATP + 2 D-alanine → ADP + H+ + Pi + D-alanyl-D-alanine in the cytosol. Formation of Alanylalanine (EC 6.3.2.4), no gene assigned. Closed in the default model.
- H2O + D-alanyl-D-alanine ⇌ 2 alanine in the cytosol. Hydrolysis of Alanylalanine, encoded by CNDP2 or CNDP1. PMID 6993048, 4652039, 4919261, 20178671, 12473676.
- 2 [phosphorylase B] + 4 ATP → [phosphorylase A] + 4 ADP in the cytosol. MAR09488 (EC 2.7.11.19), encoded by (PHKA1 and PHKB and PHKG1) or PHKA2 or CALM2 or PHKG2 or CALM3 or CALM1. Closed in the default model.
- [phosphorylase A] + 4 H2O → 2 [phosphorylase B] + 4 H+ + 4 Pi in the cytosol. MAR09489 (EC 3.1.3.17), no gene assigned. Closed in the default model.
- MAM00190c + ATP → [myosin light chain]-phosphate + ADP in the cytosol. MAR09493 (EC 2.7.11.18), encoded by MYLK or MYLK2 or OBSL1 or MYLK3 or MYLK4. Closed in the default model.
- [myosin light chain]-phosphate + H2O → MAM00190c + H+ + Pi in the cytosol. MAR09494 (EC 3.1.3.53), no gene assigned. Closed in the default model.
- [pyruvate dehydrogenase (acetyl transferring)]-phosphate + H2O → [pyruvate dehydrogenase (acetyl transferring)] + Pi in the cytosol. MAR09516 (EC 3.1.3.43), encoded by PDP1 or PDP2. Closed in the default model.
- [pyruvate dehydrogenase (acetyl transferring)] + ATP → [pyruvate dehydrogenase (acetyl transferring)]-phosphate + ADP + H+ in the cytosol. MAR09517 (EC 2.7.11.2), encoded by PDK4 or PDK2 or PDK3 or PDK1. Closed in the default model.
- [protein] + ATP → ADP + phosphoprotein in the cytosol. MAR09577 (EC 2.7.11.1, 2.7.11.8, 2.7.11.9, 2.7.11.10, 2.7.11.11, 2.7.11.12, 2.7.11.13, 2.7.11.17, 2.7.11.21, 2.7.11.22, 2.7.11.24, 2.7.11.25, 2.7.11.30, 2.7.12.1, 2.7.12.2), encoded by (TGFBR1 and TGFBR2) or (IKBKB and CHUK) or (TRPM7 and TRPM6) or (CSNK2A2 and CSNK2A1) or (CDK8 and CDK19) or (RAF1 and BRAF) or CAMKK1 or PRKAR2B or MAP3K14 or MAP3K9 or CDKL3 or MARK4 or CDKL5 or CAMK1G or CDK11A or DYRK4 or MAP4K3 or MAP4K5 or CLK1 or PRKCH or VRK2 or MAP2K3 or DAPK2 or TRIO or MAPK9 or EIF2AK2 or CDK14 or CAMK2B or RIOK2 or CDK17 or WNK1 or HIPK2 or PKN2 or MAP2K4 or SLK or PRKCQ or CDK13 or PRKCZ or ROCK1 or MAST4 or MAPK6 or TESK2 or CSNK2A2 or CAMK2A or MAP4K4 or RPS6KA2 or MYO3B or PRKACA or RPS6KA6 or SPEG or MARK2 or STK10 or MAP3K13 or NUAK1 or MARK3 or MAP2K7 or PAK3 or ARAF or MKNK1 or MOK or STK17B or ULK2 or MAP3K4 or MAST2 or EIF2AK1 or NLK or AURKA or MAPKAPK5 or IRAK3 or MAP3K20 or MAP3K1 or MYO3A or SRPK1 or CDC7 or MAST3 or MKNK2 or MAPK1 or CDKL1 or VRK1 or RPS6KA5 or SGK2 or STK4 or CSNK2A1 or PAK5 or RIOK3 or PIM2 or CDK16 or STK24 or MAPK3 or SGK3 or RIPK2 or STK3 or MAP4K1 or DMPK or VRK3 or AURKC or DYRK1B or AKT2 or PRKD2 or MAST1 or CDK6 or PRKAG2 or LIMK1 or TESK1 or MAPK8 or BMPR1A or MAP3K8 or RPS6KB1 or PRKAR1A or MAP2K6 or MAPK10 or HIPK3 or CAMKK2 or MAK or MAPK14 or STK38 or CILK1 or PRP4K or TTK or CERT1 or CLK4 or CSNK1A1 or PRKAR2A or NEK11 or MAPKAPK3 or ACVR2B or NEK4 or ACVR1 or STK16 or PASK or STK25 or PRKD3 or AAK1 or MARK1 or AKT3 or CDK18 or NEK2 or RPS6KA1 or STK11 or SGK1 or NEK6 or NEK9 or MASTL or ACVR2A or CIT or PKN1 or CDK2 or ACVR1C or RIOK1 or GTF2F1 or STK35 or WNK4 or PRKCG or MAP2K2 or DYRK2 or PKMYT1 or EIF2AK4 or RIPK3 or PRKCSH or STK33 or PAK4 or MAP3K10 or PNCK or LATS1 or PRKAB2 or PRKAA1 or DSTYK or DCLK1 or CSNK1G2 or CDK7 or IRAK2 or CAMK1 or ROCK2 or ERN2 or STK26 or TAOK3 or SRPK2 or MAP3K7 or AMHR2 or CDK4 or ACVR1B or NEK3 or RPS6KC1 or CDK9 or PIM1 or RIPK1 or NEK1 or MAP2K5 or PAK6 or CDK15 or PRKG2 or BMPR1B or BMP2K or CDKL2 or ACVRL1 or MAP3K12 or TSSK4 or ULK3 or PDPK1 or MINK1 or CSNK1D or MAPK4 or HUNK or AKT1 or PLK4 or MAP3K6 or PRKACB or DYRK3 or MAP3K21 or CDC42BPA or CAMK2D or PLK2 or MYLK4 or TLK2 or CASK or TAF1 or PSKH2 or CAMK2G or PAK1 or ATM or CHEK1 or TAOK2 or LATS2 or CSNK1G3 or NEK7 or UHMK1 or CAMK4 or STK32B or PRKCA or LRRK1 or TNIK or TTN or CDK20 or MAPK13 or BUB1B or SMG1 or DYRK1A or PINK1 or PSKH1 or KALRN or PKN3 or BRSK1 or TAOK1 or SIK3 or NEK8 or RPS6KA4 or PRKAA2 or TSSK3 or MAPKAPK2 or HIPK1 or STK36 or NUAK2 or PRKCI or SNRK or PRKCD or STK17A or CDK5 or FASTK or PRKACG or WNK2 or MELK or STK32C or ILK or WEE1 or MAPK7 or PRKCB or PLK1 or CDK12 or DAPK3 or ULK4 or MAP4K2 or PBK or MLKL or MAP2K1 or CSNK1G1 or STK32A or BUB1 or MAP3K2 or SIK2 or CDK1 or DCLK2 or PRKCE or CDC42BPG or EIF2AK3 or TP53RK or MOS or OXSR1 or MAP3K11 or PLK3 or BRSK2 or ATR or RPS6KB2 or CLK2 or ULK1 or RPS6KA3 or TSSK6 or ERN1 or GAK or AURKB or CLK3 or CSNK1A1L or PAK2 or MAP3K15 or MAPK15 or LMTK1 or LIMK2 or CAMK1D or RIPK4 or TBK1 or CHEK2 or PRKX or IRAK1 or PRKD1 or SRPK3 or CDK10 or MAPK11 or PRKG1 or BCR or MAPK12 or PRKAR1B or SBK1 or LRRK2 or STK31 or PIK3R4 or WNK3 or DAPK1 or NEK5 or MAP3K5 or IRAK4 or PIM3 or TLK1 or STK39 or CDC42BPB or MAP3K3 or BMPR2 or WHR1 or CSNK2B or CDKL4 or TSSK2 or STK38L or TSSK1B or CSNK1E or WEE2 or CDK11B or CDK3 or PRKDC or IKBKE. Closed in the default model.
- H2O + phosphoprotein → [protein] + H+ + Pi in the cytosol. MAR09578 (EC 3.1.3.16), encoded by (PPP3CA and PPP3R1) or (PPP2R1A and PPP2CA) or (PPP2CB and PPP2R1A and PPP2R2A) or PPP5C or PHLPP2 or CTDP1 or PPP2R3A or PPP2R2C or DUSP13B or DUSP12 or PHLPP1 or SSH1 or PPEF1 or PPM1F or CDKN3 or PPM1A or PPP3CB or DUSP3 or PTPMT1 or DUSP16 or EPM2A or DUSP22 or PPM1G or PPP6C or PPP1R3C or DUSP1 or DUSP4 or PPP3CC or RPAP2 or STYXL1 or DUSP9 or PPP1R1B or ILKAP or DUSP26 or PPP1R1A or PPP2R1B or PPM1B or DUSP5 or DUSP6 or SSH2 or DUSP10 or DUSP11 or CTDSP1 or CTDSPL or DUSP15 or PPP4C or PPP1R3A or PPEF2 or PPP2R2B or DUSP2 or DUSP23 or SSU72 or DUSP19 or PPM1K or DUSP7 or PPM1M or UBLCP1 or DUSP18 or PPP2R3B or PPM1D or PPP1CA or SSH3 or PPM1E or CTDSP2 or PPP1R2 or DUSP8 or PPP1CC or PPP3R2 or DUSP28 or DUSP29 or DUSP21 or STYXL2 or PPP1CB or PGAM5 or DUSP14. Closed in the default model.